Valine, leucine and isoleucine degradation in Thermodesulfovibrio yellowstonii (strain ATCC 51303 / DSM 11347 / YP87)
Subsystem of Path2Models BMID000000141137, a genome-scale metabolic model of Thermodesulfovibrio yellowstonii (strain ATCC 51303 / DSM 11347 / YP87). It holds 11 reactions and 13 genes.
The model assigns no subsystems; reactions are grouped by the KEGG pathway of their KEGG reaction, so a group may be only a fragment of its pathway. Arrows are two-way because the pipeline did not curate directions.

- H2O + L-isoleucine zwitterion + dioxygen <=> NH4(+) + hydrogen peroxide + (S)-3-methyl-2-oxovalerate in the intracellular. L-Isoleucine:oxygen oxidoreductase (deaminating) (EC 1.4.3.2), encoded by THEYE_RS05710 [THEYE_A1153]. KEGG R02197.
- 2-oxoglutarate + L-isoleucine zwitterion <=> (S)-3-methyl-2-oxovalerate + L-glutamate in the intracellular. L-Isoleucine:2-oxoglutarate aminotransferase (EC 2.6.1.42, 2.6.1.67), encoded by THEYE_RS05710 [THEYE_A1153]. KEGG R02199.
- 2 H(+) + (S)-3-methyl-2-oxovalerate + Thiamine diphosphate <=> CO(2) + 2-Methyl-1-hydroxybutyl-TPP in the intracellular. R07603 (EC 1.2.4.4), encoded by lpdA [THEYE_A1006]. KEGG R07603.
- H(+) + [Dihydrolipoyllysine-residue (2-methylpropanoyl)transferase] S-(2-methylbutanoyl)dihydrolipoyllysine + Thiamine diphosphate <=> 2-Methyl-1-hydroxybutyl-TPP + Enzyme N6-(lipoyl)lysine in the intracellular. R07604 (EC 1.2.4.4), encoded by lpdA [THEYE_A1006]. KEGG R07604.
- H(+) + NADH(2-) + Enzyme N6-(lipoyl)lysine <=> dihydrolipoylprotein + NAD(+) in the intracellular. enzyme N6-(dihydrolipoyl)lysine:NAD+ oxidoreductase (EC 1.8.1.4), encoded by lpdA [THEYE_A1006] or THEYE_RS03060 [THEYE_A0616] or THEYE_RS04870 [THEYE_A0983] or THEYE_RS04875 [THEYE_A0984] or THEYE_RS05185 [THEYE_A1044] or THEYE_RS05190 [THEYE_A1045] or THEYE_RS09730 [THEYE_A1971] or THEYE_RS04480 [THEYE_A0907] or THEYE_RS04485 [THEYE_A0908] or porA [THEYE_A0909] or THEYE_RS04495 [THEYE_A0910]. KEGG R07618.
- dihydrolipoylprotein + 2-methylbutanoyl-CoA <=> CoA + [Dihydrolipoyllysine-residue (2-methylpropanoyl)transferase] S-(2-methylbutanoyl)dihydrolipoyllysine in the intracellular. (S)-2-methylbutanoyl-CoA:enzyme N6-(dihydrolipoyl)lysine S-(2-methylbutanoyl)transferase (EC 2.3.1.168), encoded by lpdA [THEYE_A1006]. KEGG R03174.
- 3-hydroxy-2-isobutyrate + NAD(+) <=> H(+) + NADH(2-) + (S)-methylmalonate semialdehyde in the intracellular. 3-Hydroxy-2-methylpropanoate:NAD+ oxidoreductase (EC 1.1.1.31, 1.1.1.35), encoded by THEYE_RS04865 [THEYE_A0982]. KEGG R05066.
- H(+) + NADH(2-) + NH4(+) + 4-methyl-2-oxopentanoate <=> L-leucine zwitterion + H2O + NAD(+) in the intracellular. L-leucine:NAD+ oxidoreductase (deaminating) (EC 1.4.1.9), encoded by THEYE_RS05710 [THEYE_A1153]. KEGG R01088.
- 4-methyl-2-oxopentanoate + L-glutamate <=> L-leucine zwitterion + 2-oxoglutarate in the intracellular. L-Leucine:2-oxoglutarate aminotransferase (EC 2.6.1.42, 2.6.1.6, 2.6.1.67), encoded by THEYE_RS05710 [THEYE_A1153]. KEGG R01090.
- 3-methyl-2-oxobutanoate + L-glutamate <=> L-valine zwitterion + 2-oxoglutarate in the intracellular. L-Valine:2-oxoglutarate aminotransferase (EC 2.6.1.42, 2.6.1.6), encoded by THEYE_RS05710 [THEYE_A1153]. KEGG R01214.
- H(+) + NADH(2-) + NH4(+) + 3-methyl-2-oxobutanoate <=> L-valine zwitterion + H2O + NAD(+) in the intracellular. L-Valine:NAD+ oxidoreductase(deaminating) (EC 1.4.1.23, 1.4.1.9), encoded by THEYE_RS05710 [THEYE_A1153]. KEGG R01434.